C4 photosynthetic carbon assimilation cycle, PEPCK type in Phenylobacterium zucineum
Subsystem of Phenylobacterium-zucineum (paromita98/RECONSTRUCTION-OF-GENOME-SCALE-METABOLIC-MODEL), a genome-scale metabolic model of Phenylobacterium zucineum. It holds 14 reactions and 10 genes.

1. carbonate hydro-lyase (carbon-dioxide-forming) (rxn00102_c0), EC 4.2.1.1
   H+ + H2CO3 <-> CO2 + H2O  (cytosol)
   Genes: NC_011144_1_2007432_2006074 and NC_011144_1_2012427_2011465 and NC_011144_1_2018120_2016936

2. (S)-Malate:NADP+ oxidoreductase(oxaloacetate-decarboxylating) (rxn00161_c0), EC 1.1.1.40
   NADP + L-Malate -> CO2 + Pyruvate + NADPH  (cytosol)
   Genes: NC_011144_1_3871531_3870332

3. ATP:pyruvate,phosphate phosphotransferase (rxn00151_c0), EC 2.7.9.1
   Pyruvate + ATP + Phosphate -> 2 H+ + AMP + PPi + Phosphoenolpyruvate  (cytosol)
   Genes: NC_011144_1_1548491_1551094

4. ATP:oxaloacetate carboxy-lyase (transphosphorylating;phosphoenolpyruvate-forming) (rxn00247_c0), EC 4.1.1.49
   ATP + Oxaloacetate <-> CO2 + ADP + Phosphoenolpyruvate  (cytosol)

5. phosphate:oxaloacetate carboxy-lyase (adding phosphate;phosphoenolpyruvate-forming) (rxn00251_c0), EC 4.1.1.31
   CO2 + H2O + Phosphoenolpyruvate -> H+ + Phosphate + Oxaloacetate  (cytosol)
   Genes: NC_011143_1_104221_106860 or NC_011144_1_1323827_1326484

6. oxaloacetate carboxy-lyase (pyruvate-forming) (rxn00162_c0), EC 1.1.1.40
   H+ + Oxaloacetate -> CO2 + Pyruvate  (cytosol)
   Genes: NC_011144_1_3684055_3683492 or NC_011144_1_3871531_3870332

7. L-Alanine:2-oxoglutarate aminotransferase (rxn00191_c0), EC 2.6.1.2
   2-Oxoglutarate + L-Alanine <-> Pyruvate + L-Glutamate  (cytosol)

8. L-Aspartate:2-oxoglutarate aminotransferase (rxn00260_c0), EC 2.6.1.1
   2-Oxoglutarate + L-Aspartate <-> L-Glutamate + Oxaloacetate  (cytosol)
   Genes: NC_011144_1_2597668_2598834

9. L-Phenylalanine:2-oxoglutarate aminotransferase (rxn00493_c0), EC 2.6.1.1, 2.6.1.57, 2.6.1.27
   2-Oxoglutarate + L-Phenylalanine <-> L-Glutamate + Phenylpyruvate  (cytosol)
   Genes: NC_011144_1_1853966_1852809 or NC_011144_1_2597668_2598834

10. L-Tyrosine:2-oxoglutarate aminotransferase (rxn00527_c0), EC 2.6.1.1
   2-Oxoglutarate + L-Tyrosine <-> L-Glutamate + p-hydroxyphenylpyruvate  (cytosol)
   Genes: NC_011144_1_1853966_1852809 or NC_011144_1_2597668_2598834

11. L-Cysteine:2-oxoglutarate aminotransferase (rxn00647_c0), EC 2.6.1.1
   2-Oxoglutarate + L-Cysteine <-> L-Glutamate + Mercaptopyruvate  (cytosol)
   Genes: NC_011144_1_2597668_2598834

12. L-Cysteate:2-oxoglutarate aminotransferase (rxn01757_c0), EC 2.6.1.1
   2-Oxoglutarate + L-Cysteate <-> L-Glutamate + 3-Sulfopyruvate  (cytosol)
   Genes: NC_011144_1_2597668_2598834

13. 3-Sulfino-L-alanine:2-oxoglutarate aminotransferase (rxn01906_c0), EC 2.6.1.1
   2-Oxoglutarate + 3-Sulfinoalanine <-> L-Glutamate + 3-Sulfinopyruvate  (cytosol)
   Genes: NC_011144_1_2597668_2598834

14. L-erythro-4-Hydroxyglutamate:2-oxoglutarate aminotransferase (rxn15507_c0), EC 2.6.1.1
   2-Oxoglutarate + (2S,4R)-2-amino-4-hydroxypentanedioate <-> L-Glutamate + (2R)-2-hydroxy-4-oxopentanedioate  (cytosol)
   Genes: NC_011144_1_2597668_2598834

Genes: NC_011144_1_2007432_2006074, NC_011144_1_2012427_2011465, NC_011144_1_2018120_2016936, NC_011144_1_1548491_1551094, NC_011144_1_3871531_3870332, NC_011144_1_3684055_3683492, NC_011143_1_104221_106860, NC_011144_1_1323827_1326484, NC_011144_1_2597668_2598834, NC_011144_1_1853966_1852809